output_pathwaytools_CFT073 (PaulineGHG/aucomana): poly(ribitol phosphate) wall teichoic acid biosynthesis I (B. subtilis)
Organism: an organism or community that the file does not name
3 reactions and 3 genes.

1. Putative glycerol-3-phosphate cytidyltransferase
   sn-glycerol 3-phosphate + CTP + H+ -> CDP-glycerol + diphosphate  (cytosol)
   Genes: c3696

2. Undecaprenyl-phosphate alpha-N-acetylglucosaminyltransferase
   UDP-N-acetyl-α-D-glucosamine + di-trans,octa-cis-undecaprenyl phosphate -> α-D-GlcNAc-PP-Und + UMP  (cytosol)
   Genes: c4704

3. UDP-N-acetylglucosamine 2-epimerase
   UDP-N-acetyl-α-D-glucosamine <-> UDP-N-acetyl-α-D-mannosamine  (cytosol)
   Genes: c4706

Genes: c3696, c4704, c4706